AGORA 1.03 Coprococcus comes ATCC 27758: Vitamin B12 metabolism
Organism: Coprococcus comes ATCC 27758
31 reactions and 16 genes.

reaction | equation | compartment | EC | gene rule | PMID
Cobinamide adenyltransferase | ATP + Cobinamide + H+ ⇌ Adenosyl cobinamide + triphosphate(5-) | cytosol | 2.5.1.17 | 470146.3.peg.1478 | -
Adenosyl cobinamide kinase | Adenosyl cobinamide + ATP → Adenosyl cobinamide phosphate + ADP + H+ | cytosol | 2.7.1.156 | 470146.3.peg.1465 | -
Adenosyl cobinamide phosphate guanyltransferase | Adenosyl cobinamide phosphate + GTP + H+ → Adenosine-GDP-cobinamide + Diphosphate | cytosol | 2.7.7.62 | 470146.3.peg.1465 | -
Adenosylcobalamin 5-phosphate synthase | Adenosine-GDP-cobinamide + N1-(alpha-D-ribosyl)-5,6-dimethylbenzimidazole → Adenosylcobalamin + GMP + H+ | cytosol | 2.7.8.26 | 470146.3.peg.1471 | -
cob(I)alamin adenosyltransferase | ATP + Cob(I)alamin + H+ ⇌ Adenosylcobalamin + triphosphate(5-) | cytosol | 2.5.1.17 | 470146.3.peg.1478 | -
Adenosyl cobinamide kinase (GTP) | Adenosyl cobinamide + GTP → Adenosyl cobinamide phosphate + GDP + H+ | cytosol | - | 470146.3.peg.1465 | -
precorrin-3B C17-methyltransferase | S-Adenosyl-L-methionine + Precorrin 3B → S-Adenosyl-L-homocysteine + 3 H+ + Precorrin 4 | cytosol | 2.1.1.131 | 470146.3.peg.1474 | -
precorrin-4 C11-methyltransferase | S-Adenosyl-L-methionine + Precorrin 4 → S-Adenosyl-L-homocysteine + H+ + Precorrin 5 | cytosol | 2.1.1.133 | 470146.3.peg.1475 | -
precorrin-6A reductase | H+ + NADPH + Precorrin 6A → NADP+ + Precorrin 6B | cytosol | 1.3.1.54 | 470146.3.peg.1490 | -
precorrin-8X methylmutase | H+ + Precorrin 8 → Hydrogenobyrinate | cytosol | 5.4.99.61 | 470146.3.peg.1463 | -
Hydrogenobyrinate  <=> Hydrogenobyrinate a,c diamide | 2 ATP + 2 L-glutamine + H2O + Hydrogenobyrinate → 2 ADP + 2 L-glutamate(1-) + H+ + Hydrogenobyrinate a,c diamide + Diphosphate | cytosol | - | 470146.3.peg.1473 | -
alpha-ribazole 5-phosphate phosphatase | N1-(5-Phospho-alpha-D-ribosyl)-5,6-dimethylbenzimidazole + H2O → phosphate + N1-(alpha-D-ribosyl)-5,6-dimethylbenzimidazole | cytosol | 3.1.3.73 | - | -
threonine-phosphate decarboxylase | H+ + L-Threonine O-3-phosphate → D-1-Aminopropan-2-ol O-phosphate + CO2 | cytosol | - | 470146.3.peg.1468 or 470146.3.peg.3104 | -
adenosylcobinamide-phosphate synthase | adenosyl-cobyric acid + D-1-Aminopropan-2-ol O-phosphate + ATP → Adenosyl cobinamide phosphate + ADP + H+ + phosphate | cytosol | 6.3.1.10 | 470146.3.peg.1469 | -
uroporphyrinogen methyltransferase | 2 S-Adenosyl-L-methionine + Uroporphyrinogen III → 2 S-Adenosyl-L-homocysteine + dihydrosirohydrochlorin + H+ | cytosol | 2.1.1.107 | - | -
precorrin-2 C20-methyltransferase | S-Adenosyl-L-methionine + dihydrosirohydrochlorin → S-Adenosyl-L-homocysteine + H+ + Precorrin 3 A | cytosol | 2.1.1.130 | 470146.3.peg.1476 | -
sirohydrochlorin cobaltochelatase | Co2+ + dihydrosirohydrochlorin → cobalt-precorrin 2 + 3 H+ | cytosol | 4.99.1.3 | 470146.3.peg.142 | -
precorrin-2 C20-methyltransferase | S-Adenosyl-L-methionine + cobalt-precorrin 2 → S-Adenosyl-L-homocysteine + cobalt-precorrin 3 + H+ | cytosol | 2.1.1.151 | 470146.3.peg.1476 | -
precorrin-3B C17-methyltransferase | S-Adenosyl-L-methionine + cobalt-precorrin 3 → S-Adenosyl-L-homocysteine + cobalt-precorrin 4 | cytosol | 2.1.1.131 | 470146.3.peg.1474 | -
precorrin-4 C11-methyltransferase | S-Adenosyl-L-methionine + cobalt-precorrin 4 → S-Adenosyl-L-homocysteine + cobalt-precorrin 5 + H+ | cytosol | 2.1.1.133 | 470146.3.peg.1475 | -
precorrin-5 C1-methyltransferase | S-Adenosyl-L-methionine + cobalt-precorrin 5 + H2O → acetaldehyde + S-Adenosyl-L-homocysteine + cobalt-precorrin 6 + H+ | cytosol | 2.1.1.- | 470146.3.peg.1477 | -
precorrin-6A reductase | cobalt-precorrin 6 + H+ + NADPH → cobalt-dihydro-precorrin 6 + NADP+ | cytosol | 1.3.1.54 | 470146.3.peg.1490 | -
precorrin-6Y C5,15-methyltransferase (decarboxylating) | 2 S-Adenosyl-L-methionine + cobalt-dihydro-precorrin 6 → 2 S-Adenosyl-L-homocysteine + CO2 + cobalt-precorrin 8 + H+ | cytosol | 2.1.1.132 | 470146.3.peg.1490 | -
precorrin-8X methylmutase | cobalt-precorrin 8 ⇌ Cobyrinate | cytosol | 5.4.99.60 | 470146.3.peg.1463 | -
Cob(II)yrinate a,c-diamide synthase (glutamine-hydrolysing) | 2 ATP + Cobyrinate + 2 L-glutamine + H2O → 2 ADP + Cob(II)yrinate a,c diamide + 2 L-glutamate(1-) + H+ + Diphosphate | cytosol | - | 470146.3.peg.1473 | -
cob(II)yrinic acid a,c-diamide reductase | 2 Cob(II)yrinate a,c diamide + NADH → 2 Cob(I)yrinate a,c diamide + H+ + NAD+ | cytosol | - | 470146.3.peg.1473 | -
cob(I)yrinic acid a,c-diamide adenosyltransferase | ATP + Cob(I)yrinate a,c diamide + H+ → Adenosyl cobyrinate diamide + triphosphate(5-) | cytosol | 2.5.1.17 | 470146.3.peg.1478 | -
adenosylcobyric acid synthase (glutamine-hydrolysing) | Adenosyl cobyrinate diamide + 4 ATP + 4 L-glutamine + 4 H2O → adenosyl-cobyric acid + 4 ADP + 4 L-glutamate(1-) + 4 H+ + 4 phosphate | cytosol | 6.3.5.10 | 470146.3.peg.1467 | -
adenosylcobinamide-phosphate synthase | adenosyl-cobyric acid + 1-Aminopropan-2-ol + ATP → Adenosyl cobinamide + ADP + H+ + phosphate | cytosol | 6.3.1.10 | 470146.3.peg.1469 | -
sirohydrochlorin dehydrogenase (NAD) | dihydrosirohydrochlorin + NAD+ → H+ + NADH + sirohydrochlorin | cytosol | 1.3.1.76 | - | -
sirohydrochlorin cobaltochelatase, irreversible | Co2+ + sirohydrochlorin → cobalt-precorrin 2 + H+ | cytosol | - | 470146.3.peg.141 and 470146.3.peg.142 | -